Carbohydrate Metabolism in Staphylococcus aureus subsp. aureus N315
Subsystem of Result_S_aureus_iSB619 (ankueken/SCC), a genome-scale metabolic model of Staphylococcus aureus subsp. aureus N315. It holds 6 reactions and 6 genes.

reaction | equation | compartment | EC | gene rule | PMID
acylphosphatase (2) | Acetyl phosphate + H2O => Acetate + H+ + Phosphate | cytosol | 3.6.1.7 | SA1236 | -
N-acetylglucosamine-6-phosphate deacetylase (reversible) | Acetate + D-Glucosamine 6-phosphate => N-Acetyl-D-glucosamine 6-phosphate + H2O | cytosol | 3.5.1.25 | SA0656 | -
N-acetylglucosamine-6-phosphate deacetylase (reversible) | N-Acetyl-D-glucosamine 6-phosphate + H2O => Acetate + D-Glucosamine 6-phosphate | cytosol | 3.5.1.25 | SA0656 | -
glucosamine-6-phosphate deaminase | D-Glucosamine 6-phosphate + H2O => D-Fructose 6-phosphate + Ammonium | cytosol | 3.5.99.6 | SA0527 | -
trehalose-6-phosphate hydrolase | H2O + alpha,alpha'-Trehalose 6-phosphate => D-Glucose 6-phosphate + D-Glucose | cytosol | 3.2.1.93 | SA0433 | -
UDP-N-acetylglucosamine 1-carboxyvinyltransferase | Phosphoenolpyruvate + UDP-N-acetyl-D-glucosamine => Phosphate + UDP-N-acetyl-3-O-(1-carboxyvinyl)-D-glucosamine | cytosol | 2.5.1.7 | (SA1902) or (SA1926) | -

Genes: SA1236, SA0656, SA0527, SA0433, SA1902, SA1926